Purine catabolism in Blautia nov ERR1022275
Subsystem of AGORA2 Blautia nov ERR1022275, a genome-scale metabolic model of Blautia nov ERR1022275, version 2.01. It holds 11 reactions and 8 genes.

1. 5aizc decarboxylase (5AIZCDC), EC 4.1.1.21
   5-amino-1-(5-phospho-D-ribosyl)imidazole-4-carboxylate + H+ -> 5-amino-1-(5-phospho-D-ribosyl)imidazole + CO2  (cytosol)
   Genes: (unknown gene and ERR1022275.contigs.RAST.CDS.1691) or ERR1022275.contigs.RAST.CDS.1691
   MetaNetX MNXR81638

2. Adenosine Deaminase (ADA), EC 3.5.4.4
   Adenosine + H2O + H+ -> Inosine + Ammonium  (cytosol)
   Genes: ERR1022275.contigs.RAST.CDS.2327
   Rhea 24411; KEGG R01560; MetaNetX MNXR95432

3. Purine-Nucleoside Phosphorylase (Inosine) (PUNP5), EC 2.4.2.1, 2.4.2.15
   Inosine + phosphate <-> Hypoxanthine + alpha-D-Ribose 1-phosphate  (cytosol)
   Genes: ERR1022275.contigs.RAST.CDS.836
   Rhea 27649; KEGG R01863; MetaNetX MNXR103347

4. Purine-Nucleoside Phosphorylase (Deoxyinosine) (PUNP6), EC 2.4.2.1, 2.4.2.4
   Deoxyinosine + phosphate <-> 2-Deoxy-D-ribose 1-phosphate + Hypoxanthine  (cytosol)
   Genes: ERR1022275.contigs.RAST.CDS.836
   Rhea 27753; KEGG R02748; MetaNetX MNXR103348

5. Purine-Nucleoside Phosphorylase (Deoxyadenosine) (PUNP2), EC 2.4.2.1
   2-deoxyadenosine + phosphate <-> 2-Deoxy-D-ribose 1-phosphate + Adenine  (cytosol)
   Genes: ERR1022275.contigs.RAST.CDS.836
   Rhea 27745; KEGG R02557; MetaNetX MNXR103344

6. Purine-Nucleoside Phosphorylase (Deoxyguanosine) (PUNP4), EC 2.4.2.1, 2.4.2.4
   Deoxyguanosine + phosphate <-> 2-Deoxy-D-ribose 1-phosphate + Guanine  (cytosol)
   Genes: ERR1022275.contigs.RAST.CDS.836
   Rhea 27741; KEGG R01969; MetaNetX MNXR103346

7. Purine-Nucleoside Phosphorylase (Guanosine) (PUNP3), EC 2.4.2.1, 2.4.2.15
   Guanosine + phosphate <-> Guanine + alpha-D-Ribose 1-phosphate  (cytosol)
   Genes: ERR1022275.contigs.RAST.CDS.836
   Rhea 13236; KEGG R02147; MetaNetX MNXR103345

8. adenosine hydrolase (ADNUC), EC 3.2.2.8
   Adenosine + H2O -> Adenine + D-ribose  (cytosol)
   Genes: ERR1022275.contigs.RAST.CDS.3468
   MetaNetX MNXR68287

9. 5-Nucleotidase (IMP) (NTD11), EC 3.1.3.5, 3.1.3.99
   H2O + IMP -> Inosine + phosphate  (cytosol)
   Genes: ERR1022275.contigs.RAST.CDS.94
   Rhea 27721; KEGG R01126; MetaNetX MNXR102030

10. Xanthine phosphoribosyltransferase, reversible (XPPTr), EC 2.4.2.22, 2.4.2.8
   Diphosphate + Xanthosine 5-phosphate <-> 5-Phospho-alpha-D-ribose 1-diphosphate + Xanthine  (cytosol)
   Genes: ERR1022275.contigs.RAST.CDS.220 or ERR1022275.contigs.RAST.CDS.1360
   MetaNetX MNXR70076

11. Xanthine:NAD+ Oxidoreductase (r0502), EC 1.17.1.4
   H2O + NAD+ + Xanthine -> H+ + NADH + Urate  (cytosol)
   Genes: unknown genes and ERR1022275.contigs.RAST.CDS.3823
   MetaNetX MNXR5348

Genes: ERR1022275.contigs.RAST.CDS.1691, ERR1022275.contigs.RAST.CDS.2327, ERR1022275.contigs.RAST.CDS.3468, ERR1022275.contigs.RAST.CDS.94, ERR1022275.contigs.RAST.CDS.836, ERR1022275.contigs.RAST.CDS.220, ERR1022275.contigs.RAST.CDS.1360, ERR1022275.contigs.RAST.CDS.3823